AGORA2 Escherichia coli KTE186: Cholesterol metabolism
Organism: Escherichia coli KTE186
5 reactions and 4 genes.

- Dimethylallyl diphosphate + Isopentenyl diphosphate → Geranyl diphosphate + Diphosphate in the cytosol. Dimethylallyltranstransferase (EC 2.5.1.1), encoded by unknown gene and A13I_RS18585 and unknown gene and A13I_RS10055.
- Geranyl diphosphate + Isopentenyl diphosphate → Farnesyl diphosphate + Diphosphate in the cytosol. Geranyltranstransferase (EC 2.5.1.10), encoded by (A13I_RS10055 and unknown gene and A13I_RS18585 and unknown gene) or A13I_RS10055.
- Farnesyl diphosphate + Isopentenyl diphosphate → 2-trans,6-trans,10-trans-geranylgeranyl diphosphate(3-) + Diphosphate in the cytosol. Farnesyltranstransferase (EC 2.5.1.29), encoded by A13I_RS18585.
- Farnesyl diphosphate + Isopentenyl diphosphate → Diphosphate + trans,trans,cis-Geranylgeranyl diphosphate in the cytosol. Farnesyltranstransferase (Trans, Trans, Cis-Geranylgeranyl Diphosphate-Generating) (EC 2.5.1.-), encoded by A13I_RS11115.
- H+ + NADH + O2 + squalene → (S)-2,3-epoxysqualene + H2O + NAD+ in the cytosol. Squalene epoxidase (nad[c]), encoded by WP_001374906.1.

Genes: A13I_RS18585, A13I_RS10055, A13I_RS11115, WP_001374906.1